Pathway: Biosynthesis of secondary metabolites - Streptococcus suis SS12 (serotype 1/2) (part 1 of 2)
KEGG pathway suo01110
Organism: Streptococcus suis SS12 (serotype 1/2) (Prokaryotes > Bacteria > Bacilli > Streptococcus)
Genes are placed on KEGG's reference pathway by orthology. The organism may not use every step.
Class: Pathway map

[Valine/isoleucine biosynthesis, pyruvate => valine / 2-oxobutanoate => isoleucine (module M00019, complete in this genome)]
(1) Pyruvate <=> (S)-2-Acetolactate. (S)-2-Acetolactate + CO2 <=> 2 Pyruvate (R00226, EC 2.2.1.6). Catalysed by acetolactate synthase I/II/III large subunit: SSU12_1823; acetolactate synthase I/III small subunit: ilvH (SSU12_1822).
(2) (S)-2-Acetolactate <=> 3-Hydroxy-3-methyl-2-oxobutanoic acid (R05071, EC 1.1.1.86). Catalysed by ketol-acid reductoisomerase: SSU12_1821.
(3) 3-Hydroxy-3-methyl-2-oxobutanoic acid <=> (R)-2,3-Dihydroxy-3-methylbutanoate. (R)-2,3-Dihydroxy-3-methylbutanoate + NADP+ <=> 3-Hydroxy-3-methyl-2-oxobutanoic acid + NADPH + H+ (R04440, EC 1.1.1.86). Catalysed by ketol-acid reductoisomerase: SSU12_1821.
  Alternative to steps 2-3: (S)-2-Acetolactate => (R)-2,3-Dihydroxy-3-methylbutanoate. (R)-2,3-Dihydroxy-3-methylbutanoate + NADP+ <=> (S)-2-Acetolactate + NADPH + H+ (R04439, EC 1.1.1.86). Catalysed by ketol-acid reductoisomerase: SSU12_1821.
(4) (R)-2,3-Dihydroxy-3-methylbutanoate <=> 3-Methyl-2-oxobutanoic acid. (R)-2,3-Dihydroxy-3-methylbutanoate <=> 3-Methyl-2-oxobutanoic acid + H2O (R04441, EC 4.2.1.9). Catalysed by dihydroxy-acid dehydratase: SSU12_1828.
(5) 3-Methyl-2-oxobutanoic acid <=> L-Valine. L-Valine + 2-Oxoglutarate <=> 3-Methyl-2-oxobutanoic acid + L-Glutamate (R01214, EC 2.6.1.42). Catalysed by branched-chain amino acid aminotransferase: SSU12_0717.
(6) New starting compound: 2-Oxobutanoate <=> (S)-2-Aceto-2-hydroxybutanoate. Pyruvate + 2-Oxobutanoate <=> (S)-2-Aceto-2-hydroxybutanoate + CO2 (R08648, EC 2.2.1.6). Catalysed by acetolactate synthase I/II/III large subunit: SSU12_1823; acetolactate synthase I/III small subunit: ilvH.
(7) (S)-2-Aceto-2-hydroxybutanoate <=> (R)-3-Hydroxy-3-methyl-2-oxopentanoate (R05069, EC 1.1.1.86). Catalysed by ketol-acid reductoisomerase: SSU12_1821.
(8) (R)-3-Hydroxy-3-methyl-2-oxopentanoate <=> (R)-2,3-Dihydroxy-3-methylpentanoate. (R)-2,3-Dihydroxy-3-methylpentanoate + NADP+ <=> (R)-3-Hydroxy-3-methyl-2-oxopentanoate + NADPH + H+ (R05068, EC 1.1.1.86). Catalysed by ketol-acid reductoisomerase: SSU12_1821.
(9) (R)-2,3-Dihydroxy-3-methylpentanoate <=> (S)-3-Methyl-2-oxopentanoic acid. (R)-2,3-Dihydroxy-3-methylpentanoate <=> (S)-3-Methyl-2-oxopentanoic acid + H2O (R05070, EC 4.2.1.9). Catalysed by dihydroxy-acid dehydratase: SSU12_1828.
(10) (S)-3-Methyl-2-oxopentanoic acid <=> L-Isoleucine. L-Isoleucine + 2-Oxoglutarate <=> (S)-3-Methyl-2-oxopentanoic acid + L-Glutamate (R02199, EC 2.6.1.42). Catalysed by branched-chain amino acid aminotransferase: SSU12_0717.

[Threonine biosynthesis, aspartate => homoserine => threonine (module M00018, complete in this genome)]
(1) L-Aspartate <=> 4-Phospho-L-aspartate. ATP + L-Aspartate <=> ADP + 4-Phospho-L-aspartate (R00480, EC 2.7.2.4). Catalysed by aspartate kinase: SSU12_1748.
(2) 4-Phospho-L-aspartate <=> L-Aspartate 4-semialdehyde. L-Aspartate 4-semialdehyde + Orthophosphate + NADP+ <=> 4-Phospho-L-aspartate + NADPH + H+ (R02291, EC 1.2.1.11). Catalysed by aspartate-semialdehyde dehydrogenase: SSU12_0668.
(3) L-Aspartate 4-semialdehyde <=> L-Homoserine. L-Homoserine + NAD+ <=> L-Aspartate 4-semialdehyde + NADH + H+ (R01773, EC 1.1.1.3). Catalysed by homoserine dehydrogenase: hom (SSU12_0746). Alternatively: L-Homoserine + NADP+ <=> L-Aspartate 4-semialdehyde + NADPH + H+ (R01775, EC 1.1.1.3). Catalysed by homoserine dehydrogenase: hom.
(4) L-Homoserine <=> O-Phospho-L-homoserine. ATP + L-Homoserine <=> ADP + O-Phospho-L-homoserine (R01771, EC 2.7.1.39). Catalysed by homoserine kinase: SSU12_0747.
(5) O-Phospho-L-homoserine <=> L-Threonine. O-Phospho-L-homoserine + H2O <=> L-Threonine + Orthophosphate (R01466, EC 4.2.3.1). Catalysed by threonine synthase: SSU12_0266.

[Leucine biosynthesis, 2-oxoisovalerate => 2-oxoisocaproate (module M00432, complete in this genome)]
(1) 3-Methyl-2-oxobutanoic acid + Acetyl-CoA <=> alpha-Isopropylmalate. alpha-Isopropylmalate + CoA <=> Acetyl-CoA + 3-Methyl-2-oxobutanoic acid + H2O (R01213, EC 2.3.3.13). Catalysed by 2-isopropylmalate synthase: SSU12_1885.
(2) alpha-Isopropylmalate <=> (2R,3S)-3-Isopropylmalate. alpha-Isopropylmalate <=> 2-Isopropylmaleate + H2O (R03968, EC 4.2.1.33). Catalysed by 3-isopropylmalate/(R)-2-methylmalate dehydratase large subunit: SSU12_1883; 3-isopropylmalate/(R)-2-methylmalate dehydratase small subunit: leuD (SSU12_1882). Then: (2R,3S)-3-Isopropylmalate <=> 2-Isopropylmaleate + H2O (R04001, EC 4.2.1.33). Catalysed by 3-isopropylmalate/(R)-2-methylmalate dehydratase large subunit: SSU12_1883; 3-isopropylmalate/(R)-2-methylmalate dehydratase small subunit: leuD.
(3) (2R,3S)-3-Isopropylmalate => 4-Methyl-2-oxopentanoate. (2R,3S)-3-Isopropylmalate + NAD+ <=> (2S)-2-Isopropyl-3-oxosuccinate + NADH + H+ (R04426, EC 1.1.1.85). Catalysed by 3-isopropylmalate dehydrogenase: SSU12_1884. Then: 4-Methyl-2-oxopentanoate + CO2 <=> (2S)-2-Isopropyl-3-oxosuccinate (R01652). Non-enzymatic.

[dTDP-L-Rha biosynthesis, Glc-1P => dTDP-L-Rha (module M00793, complete in this genome)]
(1) D-Glucose 1-phosphate <=> dTDP-glucose. dTTP + D-Glucose 1-phosphate <=> Diphosphate + dTDP-glucose (R02328, EC 2.7.7.24). Catalysed by glucose-1-phosphate thymidylyltransferase: SSU12_1198.
(2) dTDP-glucose <=> dTDP-4-oxo-6-deoxy-D-glucose. dTDP-glucose <=> dTDP-4-oxo-6-deoxy-D-glucose + H2O (R06513, EC 4.2.1.46). Catalysed by dTDP-glucose 4,6-dehydratase: SSU12_1195.
(3) dTDP-4-oxo-6-deoxy-D-glucose <=> dTDP-4-dehydro-beta-L-rhamnose (R06514, EC 5.1.3.13). Catalysed by dTDP-4-dehydrorhamnose 3,5-epimerase: SSU12_1197.
(4) dTDP-4-dehydro-beta-L-rhamnose <=> dTDP-L-rhamnose. dTDP-L-rhamnose + NADP+ <=> dTDP-4-dehydro-beta-L-rhamnose + NADPH + H+ (R02777, EC 1.1.1.133). Catalysed by dTDP-4-dehydrorhamnose reductase: SSU12_1194.

[C10-C20 isoprenoid biosynthesis, bacteria (module M00364, complete in this genome)]
(1) Dimethylallyl diphosphate + Isopentenyl diphosphate <=> Geranyl diphosphate. Dimethylallyl diphosphate + Isopentenyl diphosphate <=> Diphosphate + Geranyl diphosphate (R01658, EC 2.5.1.1). Catalysed by geranylgeranyl diphosphate synthase, type II: SSU12_1601.
(2) Geranyl diphosphate + Isopentenyl diphosphate <=> trans,trans-Farnesyl diphosphate. Geranyl diphosphate + Isopentenyl diphosphate <=> Diphosphate + trans,trans-Farnesyl diphosphate (R02003, EC 2.5.1.10). Catalysed by geranylgeranyl diphosphate synthase, type II: SSU12_1601.
(3) trans,trans-Farnesyl diphosphate + Isopentenyl diphosphate <=> Geranylgeranyl diphosphate. trans,trans-Farnesyl diphosphate + Isopentenyl diphosphate <=> Diphosphate + Geranylgeranyl diphosphate (R02061, EC 2.5.1.29). Catalysed by geranylgeranyl diphosphate synthase, type II: SSU12_1601.

[Cysteine biosynthesis, serine => cysteine (module M00021, complete in this genome)]
(1) L-Serine <=> O-Acetyl-L-serine. L-Serine + Acetyl-CoA <=> O-Acetyl-L-serine + CoA (R00586, EC 2.3.1.30). Catalysed by serine O-acetyltransferase: SSU12_1862.
(2) O-Acetyl-L-serine + Hydrogen sulfide <=> L-Cysteine. O-Acetyl-L-serine + Hydrogen sulfide <=> L-Cysteine + Acetate (R00897, EC 2.5.1.47). Catalysed by cysteine synthase: cysM (SSU12_0399).

[Lysine biosynthesis, DAP aminotransferase pathway, aspartate => lysine (module M00527, partly present)]
(1) L-Aspartate <=> 4-Phospho-L-aspartate. Reaction R00480 (SSU12_1748), as in step 1 of module M00018.
(2) 4-Phospho-L-aspartate <=> L-Aspartate 4-semialdehyde. Reaction R02291 (SSU12_0668), as in step 2 of module M00018.
(3) L-Aspartate 4-semialdehyde <=> (2S,4S)-4-Hydroxy-2,3,4,5-tetrahydrodipicolinate. L-Aspartate 4-semialdehyde + Pyruvate <=> (2S,4S)-4-Hydroxy-2,3,4,5-tetrahydrodipicolinate + H2O (R10147, EC 4.3.3.7). Catalysed by 4-hydroxy-tetrahydrodipicolinate synthase: SSU12_0669.
(4) (2S,4S)-4-Hydroxy-2,3,4,5-tetrahydrodipicolinate <=> 2,3,4,5-Tetrahydrodipicolinate. 2,3,4,5-Tetrahydrodipicolinate + NAD+ + H2O <=> (2S,4S)-4-Hydroxy-2,3,4,5-tetrahydrodipicolinate + NADH + H+ (R04198, EC 1.17.1.8). Catalysed by 4-hydroxy-tetrahydrodipicolinate reductase: SSU12_0770. Alternatively: 2,3,4,5-Tetrahydrodipicolinate + NADP+ + H2O <=> (2S,4S)-4-Hydroxy-2,3,4,5-tetrahydrodipicolinate + NADPH + H+ (R04199, EC 1.17.1.8). Catalysed by 4-hydroxy-tetrahydrodipicolinate reductase: SSU12_0770.
(5) 2,3,4,5-Tetrahydrodipicolinate <=> LL-2,6-Diaminoheptanedioate. Reaction R07613. No gene is listed for this step.
(6) LL-2,6-Diaminoheptanedioate <=> meso-2,6-Diaminoheptanedioate. Reaction R02735. No gene is listed for this step.
(7) meso-2,6-Diaminoheptanedioate <=> L-Lysine. meso-2,6-Diaminoheptanedioate <=> L-Lysine + CO2 (R00451, EC 4.1.1.20). Catalysed by diaminopimelate decarboxylase: SSU12_1655.

[Shikimate pathway, phosphoenolpyruvate + erythrose-4P => chorismate (module M00022, partly present)]
(1) Phosphoenolpyruvate + D-Erythrose 4-phosphate <=> 2-Dehydro-3-deoxy-D-arabino-heptonate 7-phosphate. Phosphoenolpyruvate + D-Erythrose 4-phosphate + H2O <=> 2-Dehydro-3-deoxy-D-arabino-heptonate 7-phosphate + Orthophosphate (R01826, EC 2.5.1.54). Catalysed by 3-deoxy-7-phosphoheptulonate synthase: SSU12_1150, SSU12_1151.
(2) 2-Dehydro-3-deoxy-D-arabino-heptonate 7-phosphate <=> 3-Dehydroquinate. 2-Dehydro-3-deoxy-D-arabino-heptonate 7-phosphate <=> 3-Dehydroquinate + Orthophosphate (R03083, EC 4.2.3.4). Catalysed by 3-dehydroquinate synthase: aroB (SSU12_1153).
(3) 3-Dehydroquinate <=> 3-Dehydroshikimate. 3-Dehydroquinate <=> 3-Dehydroshikimate + H2O (R03084, EC 4.2.1.10). Catalysed by 3-dehydroquinate dehydratase I: aroD (SSU12_1164).
(4) 3-Dehydroshikimate <=> Shikimate. Reaction R02413. No gene is listed for this step.
(5) Shikimate <=> Shikimate 3-phosphate. ATP + Shikimate <=> ADP + Shikimate 3-phosphate (R02412, EC 2.7.1.71). Catalysed by shikimate kinase: aroK (SSU12_0559).
(6) Shikimate 3-phosphate <=> 5-O-(1-Carboxyvinyl)-3-phosphoshikimate. Phosphoenolpyruvate + Shikimate 3-phosphate <=> Orthophosphate + 5-O-(1-Carboxyvinyl)-3-phosphoshikimate (R03460, EC 2.5.1.19). Catalysed by 3-phosphoshikimate 1-carboxyvinyltransferase: aroA (SSU12_0558).
(7) 5-O-(1-Carboxyvinyl)-3-phosphoshikimate <=> Chorismate. 5-O-(1-Carboxyvinyl)-3-phosphoshikimate <=> Chorismate + Orthophosphate (R01714, EC 4.2.3.5). Catalysed by chorismate synthase: SSU12_1163.

[C5 isoprenoid biosynthesis, mevalonate pathway (module M00095, partly present)]
(1) Acetyl-CoA <=> Acetoacetyl-CoA. 2 Acetyl-CoA <=> CoA + Acetoacetyl-CoA (R00238, EC 2.3.1.9). Catalysed by acetyl-CoA C-acetyltransferase: SSU12_1588.
(2) Acetoacetyl-CoA + Acetyl-CoA <=> (S)-3-Hydroxy-3-methylglutaryl-CoA. (S)-3-Hydroxy-3-methylglutaryl-CoA + CoA <=> Acetyl-CoA + H2O + Acetoacetyl-CoA (R01978, EC 2.3.3.10). Catalysed by hydroxymethylglutaryl-CoA synthase: SSU12_1589.
(3) (S)-3-Hydroxy-3-methylglutaryl-CoA <=> (R)-Mevalonate. Reaction R02082. No gene is listed for this step.
(4) (R)-Mevalonate <=> (R)-5-Phosphomevalonate. ATP + (R)-Mevalonate <=> ADP + (R)-5-Phosphomevalonate (R02245, EC 2.7.1.36). Catalysed by mevalonate kinase: SSU12_0273.
(5) (R)-5-Phosphomevalonate <=> (R)-5-Diphosphomevalonate. ATP + (R)-5-Phosphomevalonate <=> ADP + (R)-5-Diphosphomevalonate (R03245, EC 2.7.4.2). Catalysed by phosphomevalonate kinase: SSU12_0275.
(6) (R)-5-Diphosphomevalonate <=> Isopentenyl diphosphate. ATP + (R)-5-Diphosphomevalonate <=> ADP + Orthophosphate + Isopentenyl diphosphate + CO2 (R01121, EC 4.1.1.33). Catalysed by diphosphomevalonate decarboxylase: SSU12_0274.
(7) Isopentenyl diphosphate <=> Dimethylallyl diphosphate (R01123, EC 5.3.3.2). Catalysed by isopentenyl-diphosphate Delta-isomerase: SSU12_0276.

[Ornithine-ammonia cycle (module M00978, partly present)]
(1) Ammonia <=> L-Glutamine. ATP + L-Glutamate + Ammonia <=> ADP + Orthophosphate + L-Glutamine (R00253, EC 6.3.1.2). Catalysed by glutamine synthetase: SSU12_0157.
(2) L-Glutamine <=> Carbamoyl phosphate. 2 ATP + L-Glutamine + HCO3- + H2O <=> 2 ADP + Orthophosphate + L-Glutamate + Carbamoyl phosphate (R00575, EC 6.3.5.5). Catalysed by carbamoyl-phosphate synthase large subunit: carB (SSU12_0737); carbamoyl-phosphate synthase small subunit: SSU12_0736.
(3) Carbamoyl phosphate <=> L-Citrulline. Carbamoyl phosphate + L-Ornithine <=> Orthophosphate + L-Citrulline (R01398, EC 2.1.3.3). Catalysed by ornithine carbamoyltransferase: SSU12_0582.
(4) L-Citrulline <=> N-(L-Arginino)succinate. ATP + L-Citrulline + L-Aspartate <=> AMP + Diphosphate + N-(L-Arginino)succinate (R01954, EC 6.3.4.5). Catalysed by argininosuccinate synthase: SSU12_1957.
(5) N-(L-Arginino)succinate <=> L-Arginine. N-(L-Arginino)succinate <=> Fumarate + L-Arginine (R01086, EC 4.3.2.1). Catalysed by argininosuccinate lyase: SSU12_1956.
(6) L-Arginine <=> CO2 + Ammonia. Reaction R13308. No gene is listed for this step.

[Phenylalanine biosynthesis, chorismate => phenylpyruvate => phenylalanine (module M00024, partly present)]
(1) Chorismate <=> Prephenate (R01715, EC 5.4.99.5). Catalysed by chorismate mutase: SSU12_1422.
(2) Prephenate <=> Phenylpyruvate. Prephenate <=> Phenylpyruvate + H2O + CO2 (R01373, EC 4.2.1.51). Catalysed by prephenate dehydratase: SSU12_0560.
(3) Phenylpyruvate <=> L-Phenylalanine. L-Phenylalanine + 2-Oxoglutarate <=> Phenylpyruvate + L-Glutamate (R00694, EC 2.6.1.9). Catalysed by histidinol-phosphate aminotransferase: SSU12_0764.

[Trehalose biosynthesis, D-glucose-1P => trehalose (module M00565, partly present)]
(1) D-Glucose 1-phosphate <=> ADP-glucose. ATP + D-Glucose 1-phosphate <=> Diphosphate + ADP-glucose (R00948, EC 2.7.7.27). Catalysed by glucose-1-phosphate adenylyltransferase: SSU12_0937, SSU12_0938.
(2) ADP-glucose <=> Amylose. ADP-glucose + Amylose <=> ADP + Amylose (R02421, EC 2.4.1.21). Catalysed by starch synthase: SSU12_0939.
(3) Amylose <=> Starch (R02110, EC 2.4.1.18). Catalysed by 1,4-alpha-glucan branching enzyme: SSU12_0940.
(4) Starch <=> Maltodextrin. Reaction R11261. No gene is listed for this step.
(5) Maltodextrin <=> 1-alpha-D-[(1->4)-alpha-D-Glucosyl](n-1)-alpha-D-glucopyranoside. Reaction R01824. No gene is listed for this step.
(6) 1-alpha-D-[(1->4)-alpha-D-Glucosyl](n-1)-alpha-D-glucopyranoside <=> alpha,alpha-Trehalose. Reaction R11256. No gene is listed for this step.

[Further reactions]
  (S)-3-Hydroxy-3-methylglutaryl-CoA <=> (R)-Mevalonate. (R)-Mevalonate + CoA + 2 NAD+ <=> (S)-3-Hydroxy-3-methylglutaryl-CoA + 2 NADH + 2 H+ (R02081, EC 1.1.1.88). Catalysed by hydroxymethylglutaryl-CoA reductase: SSU12_1590.
  3-(Imidazol-4-yl)-2-oxopropyl phosphate <=> L-Histidinol phosphate. L-Histidinol phosphate + 2-Oxoglutarate <=> 3-(Imidazol-4-yl)-2-oxopropyl phosphate + L-Glutamate (R03243, EC 2.6.1.9). Catalysed by histidinol-phosphate aminotransferase: SSU12_0764.
  2-Phosphoglycolate <=> Glycolate. 2-Phosphoglycolate + H2O <=> Glycolate + Orthophosphate (R01334, EC 3.1.3.18). Catalysed by phosphoglycolate phosphatase: SSU12_1392.
  Glycine <=> L-Serine. 5,10-Methylenetetrahydrofolate + Glycine + H2O <=> Tetrahydrofolate + L-Serine (R00945, EC 2.1.2.1). Catalysed by glycine hydroxymethyltransferase: glyA (SSU12_0794).
  Glycine <=> Ammonia. Glycine + Tetrahydrofolate + NAD+ <=> 5,10-Methylenetetrahydrofolate + Ammonia + CO2 + NADH + H+ (R01221, EC 1.4.1.27). Catalysed by dihydrolipoyl dehydrogenase: SSU12_1775.
  5-Amino-6-(5'-phospho-D-ribitylamino)uracil <=> 5-Amino-6-(1-D-ribitylamino)uracil. 5-Amino-6-(5'-phospho-D-ribitylamino)uracil + H2O <=> 5-Amino-6-(1-D-ribitylamino)uracil + Orthophosphate (R07280, EC 3.1.3.104). Catalysed by 5-amino-6-(5-phospho-D-ribitylamino)uracil phosphatase: SSU12_1719.
  Riboflavin <=> FMN. ATP + Riboflavin <=> ADP + FMN (R00549, EC 2.7.1.26). Catalysed by riboflavin kinase / FMN adenylyltransferase: ribC (SSU12_1023).
  FMN <=> FAD. ATP + FMN <=> Diphosphate + FAD (R00161, EC 2.7.7.2). Catalysed by riboflavin kinase / FMN adenylyltransferase: ribC.
  1,4-Dihydroxy-2-naphthoate + all-trans-Polyprenyl diphosphate <=> Demethylmenaquinol. all-trans-Polyprenyl diphosphate + 1,4-Dihydroxy-2-naphthoate <=> Demethylmenaquinol + Diphosphate + CO2 (R10757, EC 2.5.1.74). Catalysed by 1,4-dihydroxy-2-naphthoate polyprenyltransferase: SSU12_1695.
  D-Fructose 6-phosphate <=> D-Mannose 6-phosphate. D-Mannose 6-phosphate <=> D-Fructose 6-phosphate (R00772, EC 5.3.1.8). Catalysed by mannose-6-phosphate isomerase: SSU12_1552.
  Anthraniloyl-CoA <=> 2-Methylquinolin-4-ol. Anthraniloyl-CoA + 2 Malonyl-CoA <=> 2-Methylquinolin-4-ol + 3 CO2 + 3 CoA (R12049, EC 2.3.1.-). Catalysed by acyl carrier protein: SSU12_0026, acpP (SSU12_1743).
  L-Methionine <=> S-Adenosyl-L-methionine. Orthophosphate + Diphosphate + S-Adenosyl-L-methionine <=> ATP + L-Methionine + H2O (R00177, EC 2.5.1.6). Catalysed by S-adenosylmethionine synthetase: SSU12_1568.
  Acetyl-CoA + Oxaloacetate <=> Citrate. Citrate + CoA <=> Acetyl-CoA + H2O + Oxaloacetate (R00351, EC 2.3.3.1, 2.3.3.5). Catalysed by citrate synthase: SSU12_1107.
  Citrate <=> cis-Aconitate. Citrate <=> cis-Aconitate + H2O (R01325, EC 4.2.1.3). Catalysed by aconitate hydratase: SSU12_1108.
  cis-Aconitate <=> Isocitrate. Isocitrate <=> cis-Aconitate + H2O (R01900, EC 4.2.1.3). Catalysed by aconitate hydratase: SSU12_1108.
  2-Dehydropantoate <=> (R)-Pantoate. (R)-Pantoate + NADP+ <=> 2-Dehydropantoate + NADPH + H+ (R02472, EC 1.1.1.169). Catalysed by 2-dehydropantoate 2-reductase: SSU12_1221.
  L-Arogenate <=> L-Phenylalanine. L-Arogenate <=> L-Phenylalanine + H2O + CO2 (R00691, EC 4.2.1.51). Catalysed by prephenate dehydratase: SSU12_0560.
  L-Glutamate + L-Cysteine => gamma-L-Glutamyl-L-cysteine. ATP + L-Glutamate + L-Cysteine <=> ADP + Orthophosphate + gamma-L-Glutamyl-L-cysteine (R00894, EC 6.3.2.2). Catalysed by glutamate---cysteine ligase: SSU12_1903.
  trans,trans-Farnesyl diphosphate <=> di-trans,poly-cis-Undecaprenyl diphosphate. trans,trans-Farnesyl diphosphate + 8 Isopentenyl diphosphate <=> di-trans,poly-cis-Undecaprenyl diphosphate + 8 Diphosphate (R06447, EC 2.5.1.31). Catalysed by undecaprenyl diphosphate synthase: SSU12_1900.
  Acyl-carrier protein + Malonyl-CoA <=> Malonyl-[acyl-carrier protein]. Malonyl-CoA + Acyl-carrier protein <=> CoA + Malonyl-[acyl-carrier protein] (R01626, EC 2.3.1.39). Catalysed by [acyl-carrier-protein] S-malonyltransferase: fabD (SSU12_1741).
  Acetyl-CoA <=> Malonyl-CoA. ATP + Acetyl-CoA + HCO3- <=> ADP + Orthophosphate + Malonyl-CoA (R00742, EC 6.4.1.2). Catalysed by acetyl-CoA carboxylase, biotin carboxylase subunit: SSU12_1736; acetyl-CoA carboxylase carboxyl transferase subunit alpha: SSU12_1734; acetyl-CoA carboxylase carboxyl transferase subunit beta: SSU12_1735; acetyl-CoA carboxylase biotin carboxyl carrier protein: SSU12_1738.
  cis-beta-D-Glucosyl-2-hydroxycinnamate <=> cis-2-Hydroxycinnamate. cis-beta-D-Glucosyl-2-hydroxycinnamate + H2O <=> cis-2-Hydroxycinnamate + D-Glucose (R04998, EC 3.2.1.21). Catalysed by beta-glucosidase: SSU12_2064, SSU12_2066.
  Malonyl-CoA <=> Dodecanoyl-[acyl-carrier protein]. Malonyl-CoA + Acetyl-CoA <=> Dodecanoyl-[acyl-carrier protein] (R11671). Catalysed by 3-oxoacyl-[acyl-carrier protein] reductase: fabG (SSU12_1532), fabG (SSU12_1740); [acyl-carrier-protein] S-malonyltransferase: fabD.
  Phosphoenolpyruvate + Glycerone <=> Pyruvate + Glycerone phosphate (R01012, EC 2.7.1.121). Catalysed by phosphoenolpyruvate---glycerone phosphotransferase subunit DhaK: SSU12_1893.
  Pyruvate <=> Phosphoenolpyruvate. ATP + Pyruvate + H2O <=> AMP + Phosphoenolpyruvate + Orthophosphate (R00199, EC 2.7.9.2). Catalysed by pyruvate, water dikinase: SSU12_0855.
  Pyruvate <=> Phosphoenolpyruvate. ATP + Pyruvate <=> ADP + Phosphoenolpyruvate (R00200, EC 2.7.1.40). Catalysed by pyruvate kinase: SSU12_0503.
  Pyruvate <=> Acetyl-CoA. Pyruvate + CoA + NAD+ <=> Acetyl-CoA + CO2 + NADH + H+ (R00209, EC 1.2.1.104). Catalysed by pyruvate dehydrogenase E1 component subunit alpha: SSU12_1778; pyruvate dehydrogenase E1 component subunit beta: SSU12_1777; dihydrolipoyl dehydrogenase: SSU12_1775; pyruvate dehydrogenase E2 component (dihydrolipoyllysine-residue acetyltransferase): SSU12_1776.
  L-Tyrosine <=> 3-(4-Hydroxyphenyl)pyruvate. L-Tyrosine + 2-Oxoglutarate <=> 3-(4-Hydroxyphenyl)pyruvate + L-Glutamate (R00734, EC 2.6.1.9). Catalysed by histidinol-phosphate aminotransferase: SSU12_0764.
  Dimethylallyl diphosphate <=> tRNA containing 6-isopentenyladenosine. Dimethylallyl diphosphate + tRNA adenine <=> Diphosphate + tRNA containing 6-isopentenyladenosine (R01122, EC 2.5.1.75). Catalysed by tRNA dimethylallyltransferase: miaA (SSU12_1214).
  Menaquinone <=> Menaquinol. Menaquinone + H+ + NADH <=> Menaquinol + NAD+ (R02964, EC 1.6.5.2). Catalysed by NAD(P)H dehydrogenase (quinone): SSU12_1567.
  Phylloquinol <=> Phylloquinone. Phylloquinone + NADH + H+ <=> Phylloquinol + NAD+ (R03816, EC 1.6.5.2). Catalysed by NAD(P)H dehydrogenase (quinone): SSU12_1567.
  (S)-2-Acetolactate <=> (R)-Acetoin. (S)-2-Acetolactate <=> (R)-Acetoin + CO2 (R02948, EC 4.1.1.5). Catalysed by acetolactate decarboxylase: SSU12_1379.
  L-Valine <=> 3-Methyl-2-oxobutanoic acid. L-Valine + Pyruvate <=> 3-Methyl-2-oxobutanoic acid + L-Alanine (R01215, EC 2.6.1.66). Catalysed by alanine-synthesizing transaminase: SSU12_0326.
  2-Oxoglutarate <=> Succinyl-CoA. 2-Oxoglutarate + CoA + NAD+ <=> Succinyl-CoA + CO2 + NADH + H+ (R08549, EC 1.2.1.105). Catalysed by dihydrolipoyl dehydrogenase: SSU12_1775.
  L-Glutamate <=> L-Glutamyl 5-phosphate. ATP + L-Glutamate <=> ADP + L-Glutamyl 5-phosphate (R00239, EC 2.7.2.11). Catalysed by glutamate 5-kinase: SSU12_0515.
